AGORA2 Streptococcus pneumoniae GA60190: Hyaluronan metabolism
Organism: Streptococcus pneumoniae GA60190
3 reactions.

1. beta-glucuronidase, hyaluronan degradation (GLCAASE8e), EC 3.2.1.31
   Water + hyaluronan → D-glucuronate + hyaluronan degradation product 1  (extracellular space)

2. beta-N-acetylhexosaminidase, hyaluronan degradation (NACHEX27e), EC 3.2.1.52
   Water + hyaluronan degradation product 1 → N-acetyl-D-glucosamine + hyaluronan biosynthesis, precursor 1  (extracellular space)

3. beta-glucuronidase, hyaluronan degradation (GLCAASE9e), EC 3.2.1.31
   2 Water + hyaluronan biosynthesis, precursor 1 → N-acetyl-D-glucosamine + D-glucuronate  (extracellular space)